Glycolysis / Gluconeogenesis;Carbon fixation in an organism or community that the file does not name
Subsystem of iErom (maureencarey/paradigm), a genome-scale metabolic model of an organism or community that the file does not name. It holds 3 reactions and 1 gene.
The model file names no subsystems; reactions are grouped by the subsystem or pathway that their identifiers have in BiGG, VMH, KEGG or MetaCyc, so a group may be only a fragment of its pathway.

1. Phosphoglycerate kinase, mitochondrial (PGKmc), EC 2.7.2.3
   3-Phospho-D-glyceroyl phosphate + ADP -> 3-Phospho-D-glycerate + ATP  (cytoplasm)
   Genes: EROM_050290

2. Phosphoglycerate kinase, chloroplast (PGKhc), EC 2.7.2.3
   3-Phospho-D-glyceroyl phosphate + ADP -> 3-Phospho-D-glycerate + ATP  (cytoplasm)

3. Phosphoglycerate kinase, flagellar (PGKfc), EC 2.7.2.3
   3-Phospho-D-glyceroyl phosphate + ADP -> 3-Phospho-D-glycerate + ATP  (cytoplasm)
   Genes: EROM_050290